Path2Models BMID000000142488: Cyanoamino acid metabolism
Organism: Thioalkalivibrio nitratireducens (strain DSM 14787 / UNIQEM 213 / ALEN2)
5 reactions and 6 genes.
The model assigns no subsystems; reactions are grouped by the KEGG pathway of their KEGG reaction, so a group may be only a fragment of its pathway. Arrows are two-way because the pipeline did not curate directions.

- (6R)-5,10-methylenetetrahydrofolate + H2O + glycine ⇌ L-serine + (6S)-5,6,7,8-tetrahydrofolate in the intracellular. 5,10-Methylenetetrahydrofolate:glycine hydroxymethyltransferase (EC 2.1.2.1), encoded by TVNIR_2878 or TVNIR_1064.
- H2O + gamma-Glutamyl-beta-cyanoalanine ⇌ H(+) + 3-cyano-L-alaninate + L-glutamate in the intracellular. (5-Glutamyl)-peptide:amino-acid 5-glutamyltransferase (EC 2.3.2.2), encoded by TVNIR_1315 or TVNIR_3776.
- H2O + gamma-glutamyl-beta-aminopropiononitrile ⇌ β-aminopropionitrile + L-glutamate in the intracellular. gamma-Glutamyl-beta-aminopropiononitrile amidohydrolase (EC 2.3.2.2), encoded by TVNIR_1315 or TVNIR_3776.
- H(+) + diphosphate(3-) + AMP + L-asparagine zwitterion ⇌ NH4(+) + ATP + L-aspartate(1-) in the intracellular. L-aspartate:ammonia ligase (AMP-forming) (EC 6.3.1.1, 6.3.5.4), encoded by TVNIR_1205 or TVNIR_3749.
- NH4(+) + L-aspartate(1-) ⇌ L-asparagine zwitterion + H2O in the intracellular. L-Asparagine amidohydrolase (EC 3.5.1.1, 3.5.1.38, 3.5.5.4), encoded by TVNIR_1205 or TVNIR_3749.